AGORA2 Streptococcus mitis bv 2 str SK95: Urea cycle
Organism: Streptococcus mitis bv 2 str SK95
3 reactions and 4 genes.

1. L-Glutamate 5-Semialdehyde Dehydratase (Spontaneous) (G5SADs)
   L-Glutamate 5-semialdehyde => 1-Pyrroline-5-carboxylate + H2O + H+  (cytosol)

2. ornithine carbamoyltransferase (OCBT), EC 2.1.3.3
   Carbamoyl phosphate + Ornithine <=> L-citrulline + H+ + phosphate  (cytosol)
   Genes: WP_000149840.1 or HMPREF9965_RS12190

3. Ornithine Decarboxylase (ORNDC), EC 4.1.1.17
   H+ + Ornithine => CO2 + Putrescine  (cytosol)
   Genes: HMPREF9965_RS07825 or WP_000856539.1